One subsystem of SRR9220350.asm1 (Gibbons-Lab/2021_microbiome_course_data), a genome-scale metabolic model of an organism or community that the file does not name: 17 reactions and 21 genes.
The model file names no subsystems; reactions are grouped by the subsystem or pathway that their identifiers have in BiGG, VMH, KEGG or MetaCyc, so a group may be only a fragment of its pathway.

- 2-Amino-4-hydroxy-6-(erythro-1,2,3-trihydroxypropyl)dihydropteridine triphosphate + 3 H2O → Dihydroneopterin + 2 H+ + 3 Phosphate in the cytosol. Alkaline phosphatase  Dihydroneopterin (EC 3.1.3.1), encoded by k141_202_103 or k141_44_11.
- Folate + NADPH + H+ → 7,8-Dihydrofolate + NADP+ in the cytosol. Folate reductase (EC 1.5.1.3), encoded by k141_35_88.
- Glycolaldehyde + H2O + NAD+ → Glycolate + 2 H+ + NADH in the cytosol. Glycolaldehyde dehydrogenase (EC 1.2.1.21), encoded by k141_130_75 or k141_149_13 or k141_198_51 or k141_212_6 or k141_34_30 or k141_85_33.
- 2 Amino 4 hydroxy 6 hydroxymethyl 7 8 dihydropteridine + ATP → 2 Amino 4 hydroxy 6 hydroxymethyl 7 8 dihydropteridine diphosphate + AMP + H+ in the cytosol. 2-amino-4-hydroxy-6-hydroxymethyldihydropteridine diphosphokinase, encoded by k141_227_60 or k141_53_40.
- 2 Amino 4 hydroxy 6 hydroxymethyl 7 8 dihydropteridine diphosphate + 4-Aminobenzoate → Dihydropteroate + Diphosphate in the cytosol. Dihydropteroate synthase (EC 2.5.1.15), encoded by k141_53_40.
- 5-Formyltetrahydrofolate + H+ → H2O + 5,10-Methenyltetrahydrofolate in the cytosol. Aminomethyltransferase (EC 2.1.2.10), encoded by k141_143_42 or k141_143_48.
- H2O + 5,10-Methenyltetrahydrofolate ⇌ 10-Formyltetrahydrofolate + H+ in the cytosol. Methenyltetrahydrofolate cyclohydrolase (EC 1.5.1.15, 3.5.4.9), encoded by k141_160_25.
- 10-Formyltetrahydrofolate + H2O → Formate + H+ + 5,6,7,8-Tetrahydrofolate in the cytosol. Formyltetrahydrofolate deformylase (EC 3.5.1.10), encoded by k141_13_30.
- ATP + Formate + 5,6,7,8-Tetrahydrofolate → 10-Formyltetrahydrofolate + ADP + Phosphate in the cytosol. Formate-tetrahydrofolate ligase (EC 6.3.4.3), encoded by k141_160_25.
- Glycine + NAD+ + 5,6,7,8-Tetrahydrofolate → CO2 + 5,10-Methylenetetrahydrofolate + NADH + Ammonium in the cytosol. Glycine Cleavage System (EC 1.4.4.2, 1.8.1.4, 2.1.2.10), encoded by k141_143_41 or (k141_143_40 and k141_143_41 and k141_143_42 and k141_35_24).
- 5,10-Methylenetetrahydrofolate + NADP+ ⇌ 5,10-Methenyltetrahydrofolate + NADPH in the cytosol. Methylenetetrahydrofolate dehydrogenase (NADP) (EC 1.5.1.5), encoded by k141_160_25.
- H2O + 5,10-Methenyltetrahydrofolate → 10-Formyltetrahydrofolate + H+ in the cytosol. Methenyltetrahydrofolate cyclohydrolase (EC 1.5.1.15, 3.5.4.9), encoded by k141_160_25.
- H2O + 5,10-Methenyltetrahydrofolate → 5-Formyltetrahydrofolate + H+ in the cytosol. Tetrahydrofolate aminomethyltransferase (EC 2.1.2.10), encoded by k141_146_72.
- 5-Formyltetrahydrofolate + ATP → ADP + 5,10-Methenyltetrahydrofolate + Phosphate in the cytosol. 5 formethyltetrahydrofolate cyclo ligase (EC 6.3.3.2), encoded by k141_143_48.
- 5,10-Methylenetetrahydrofolate + NAD+ → 5,10-Methenyltetrahydrofolate + NADH in the cytosol. Methylenetetrahydrofolate dehydrogenase  NAD (EC 1.5.1.15), encoded by k141_160_25.
- 2 H+ + 5,10-Methylenetetrahydrofolate + NADH → 5-Methyltetrahydrofolate + NAD+ in the cytosol. 5,10-methylenetetrahydrofolate reductase (NADH) (EC 1.5.1.20), encoded by k141_147_27.
- 2 H+ + 5,10-Methylenetetrahydrofolate + NADPH → 5-Methyltetrahydrofolate + NADP+ in the cytosol. 5 10 methylenetetrahydrofolatereductase  NADPH (EC 1.5.1.20), encoded by k141_147_27 or k141_168_9.

Genes: k141_202_103, k141_44_11, k141_53_40, k141_35_88, k141_143_42, k141_143_48, k141_13_30, k141_160_25, k141_130_75, k141_149_13, k141_198_51, k141_212_6, k141_34_30, k141_85_33, k141_143_41, k141_143_40, k141_35_24, k141_227_60, k141_147_27, k141_168_9, k141_146_72

Subsystem: Folate Metabolism